Glutathione metabolism in Pectobacterium carotovorum
Subsystem of 554.0 (lanl/friendlyNets), a genome-scale metabolic model of Pectobacterium carotovorum. It holds 6 reactions and 11 genes.
The model file names no subsystems; reactions are grouped by the subsystem or pathway that their identifiers have in BiGG, VMH, KEGG or MetaCyc, so a group may be only a fragment of its pathway.

reaction | equation | compartment | EC | gene rule | PMID
rxn00351_c0: gamma-L-Glutamyl-L-cysteine:glycine ligase (ADP-forming) | ATP + Glycine + gamma-Glutamylcysteine => ADP + Phosphate + GSH + H+ | cytosol | 6.3.2.3 | WP_181846000.1 | -
rxn00205_c0: Glutathione:hydrogen-peroxide oxidoreductase | H2O2 + 2 GSH => 2 H2O + Oxidized glutathione | cytosol | 1.11.1.9 | WP_180777899.1 | -
rxn00086_c0: glutathione:NADP+ oxidoreductase | NADP + 2 GSH <=> NADPH + H+ + Oxidized glutathione | cytosol | 1.6.4.2, 1.8.1.7 | WP_181848045.1 | -
rxn00350_c0: glutathione gamma-glutamylaminopeptidase | H2O + GSH <=> L-Glutamate + Cys-Gly | cytosol | 2.3.2.2, 3.4.19.13 | WP_205947668.1 or WP_012772805.1 | -
rxn00646_c0: L-Glutamate:L-cysteine gamma-ligase (ADP-forming) | L-Glutamate + L-Cysteine + ATP => ADP + Phosphate + H+ + gamma-Glutamylcysteine | cytosol | 6.3.2.2 | WP_180779586.1 | -
rxn00650_c0: L-cysteinylglycine dipeptidase | H2O + Cys-Gly <=> Glycine + L-Cysteine | cytosol | 3.4.11.1, 3.4.11.2, 3.4.11.23 | WP_181845616.1 or WP_205948007.1 or WP_012773629.1 or pepA or WP_205947263.1 or WP_205947263.1 | -

Genes: WP_181846000.1, WP_180779586.1, WP_181845616.1, WP_205948007.1, WP_012773629.1, pepA, WP_205947263.1, WP_180777899.1, WP_205947668.1, WP_012772805.1, WP_181848045.1